One subsystem of AGORA2 Staphylococcus aureus subsp aureus CIG547, a genome-scale metabolic model of Staphylococcus aureus subsp aureus CIG547, version 2.01: 11 reactions and 6 genes.

1. DCMP Deaminase, EC 3.5.4.12
   dCMP + H2O + H+ <-> dUMP + Ammonium  (cytosol)
   Genes: DH50_RS14995

2. 5-Nucleotidase (dUMP), EC 3.1.3.5, 3.1.3.89
   dUMP + H2O -> Deoxyuridine + phosphate  (cytosol)
   Genes: DH50_RS07100 or DH50_RS17870

3. DUTP Diphosphatase, EC 3.6.1.-, 3.6.1.23, 3.6.1.9
   dUTP + H2O -> dUMP + H+ + Diphosphate  (cytosol)
   Genes: DH50_RS08845

4. 5-Nucleotidase (UMP), EC 3.1.3.5
   H2O + UMP -> phosphate + Uridine  (cytosol)
   Genes: DH50_RS07100 or DH50_RS17870

5. Pyrimidine-Nucleoside Phosphorylase (Uracil), EC 2.4.2.2, 2.4.2.3
   phosphate + Uridine <-> alpha-D-Ribose 1-phosphate + uracil  (cytosol)
   Genes: DH50_RS17555

6. pyrimidine nucleoside phosphorylase cytosine, EC 2.4.2.2
   cytosine + alpha-D-Ribose 1-phosphate <-> Cytidine + phosphate  (cytosol)
   Genes: DH50_RS17555

7. Cytidine Deaminase, EC 3.5.4.5
   Cytidine + H2O + H+ -> Ammonium + Uridine  (cytosol)
   Genes: DH50_RS14895

8. 5-Nucleotidase (dCMP), EC 3.1.3.5, 3.1.3.89
   dCMP + H2O -> Deoxycytidine + phosphate  (cytosol)
   Genes: DH50_RS17870 or DH50_RS07100

9. Deoxycytidine Deaminase, EC 3.5.4.5
   Deoxycytidine + H2O + H+ -> Deoxyuridine + Ammonium  (cytosol)
   Genes: DH50_RS14895

10. 5-Nucleotidase (CMP), EC 3.1.3.5, 3.1.3.91
   CMP + H2O -> Cytidine + phosphate  (cytosol)
   Genes: DH50_RS07100 or DH50_RS17870

11. 5-Nucleotidase (dTMP), EC 3.1.3.35, 3.1.3.5, 3.1.3.89
   dTMP + H2O -> phosphate + Thymidine  (cytosol)
   Genes: DH50_RS07100 or DH50_RS17870

Subsystem: Pyrimidine catabolism